Porphyrin and chlorophyll metabolism in Ehrlichia chaffeensis str. Arkansas
Subsystem of 205920.11 (emmamglass/PATHGENN), a genome-scale metabolic model of Ehrlichia chaffeensis str. Arkansas. It holds 10 reactions and 10 genes.
The model file names no subsystems; reactions are grouped by the subsystem or pathway that their identifiers have in BiGG, VMH, KEGG or MetaCyc, so a group may be only a fragment of its pathway.
The model names genes by KEGG entries, such as kre:GWK63_00375. These are probably homologs, not this organism's own genes.

1. alpha-ribazole 5-phosphate phosphatase (rxn03150_c), EC 3.1.3.73
   alpha-Ribazole 5'-phosphate + H2O -> alpha-Ribazole + Phosphate  (cytosol)
   Genes: kre:GWK63_00375

2. FCLT (rxn30378_c), EC 4.99.1.1
   Protoporphyrin + Fe2+ <-> Heme + 2 H+  (cytosol)
   Genes: ech:ECH_0395

3. Heme O Biosynthesis (rxn38143_c), EC 2.5.1.-
   H2O + Heme + Farnesyldiphosphate <-> hemeO + PPi + H+  (cytosol)
   Genes: ech:ECH_1004

4. Magnesium-protoporphyrin IX chelatase (rxn38539_c), EC 6.6.1.1
   Mg + H2O + ATP + Protoporphyrin <-> Mg-protoporphyrin IX + ADP + Phosphate + 3 H+  (cytosol)
   Genes: pfg:AB870_05610

5. Ferroxidase, Iron Ii:Oxygen Oxidoreductase (rxn31826_c), EC 1.16.3.1
   O2 + 4 H+ + 4 Fe2+ <-> 4 fe3 + 2 H2O  (cytosol)
   Genes: ech:ECH_0312

6. Coproporphyrinogen Iii Oxidase (rxn25989_c), EC 1.3.3.3
   CoproporphyrinogenIII + O2 + 2 H+ -> ProtoporphyrinogenIX + 2 H2O + 2 CO2  (cytosol)
   Genes: ech:ECH_0591

7. (S)-4-Amino-5-oxopentanoate 4,5-aminomutase (rxn38136_c), EC 5.4.3.8
   L-Glutamate1-semialdehyde <-> 5-Aminolevulinate  (cytosol)
   Genes: snr:SNOUR_37845

8. 5-Aminolevulinate hydro-lyase(adding 5-aminolevulinate and (rxn28081_c), EC 4.2.1.24
   2 5-Aminolevulinate -> Porphobilinogen + 2 H2O + H+  (cytosol)
   Genes: ech:ECH_0821

9. (4-[2-carboxyethyl]-3-[carboxymethyl]pyrrol-2-yl)methyltransferase (hydrolysing) (rxn30743_c), EC 2.5.1.61, 4.3.1.8
   H2O + 4 Porphobilinogen -> 4 NH3 + Hydroxymethylbilane  (cytosol)
   Genes: ech:ECH_0701

10. Hydroxymethylbilane hydro-lyase(cyclizing) (rxn31104_c), EC 4.2.1.75
   Hydroxymethylbilane <-> UroporphyrinogenIII + H2O  (cytosol)
   Genes: ech:ECH_0480